One subsystem of SsalmonicidaATCC50377 (maureencarey/paradigm), a genome-scale metabolic model of an organism or community that the file does not name: 5 reactions and 2 genes.
The model file names no subsystems; reactions are grouped by the subsystem or pathway that their identifiers have in BiGG, VMH, KEGG or MetaCyc, so a group may be only a fragment of its pathway.

- H2O + Inorganic triphosphate → H+ + Phosphate + Diphosphate in the cytosol. Inorganic triphosphatase (EC 3.6.1.25), encoded by SS50377_11751-t26_1-p1. Rhea 14159, 14160; KEGG R00138; MetaNetX MNXR103069.
- H2O + Diphosphate → H+ + 2 Phosphate in the cytosol. Inorganic diphosphatase (EC 3.6.1.1), encoded by SS50377_11751-t26_1-p1. Rhea 24576, 24579; KEGG R00004; MetaNetX MNXR100808.
- CO2 + H2O + Phosphoenolpyruvate → H+ + Oxaloacetate + Phosphate in the cytosol. Phosphoenolpyruvate carboxylase (EC 4.1.1.31), no gene assigned. Rhea 23072, 23073; KEGG R00345; MetaNetX MNXR103096.
- Acetyl-CoA + Glyoxylate + H2O → CoA + H+ + L-Malate in the cytosol. Malate synthase (EC 2.3.3.9), no gene assigned. Rhea 18181, 18182; KEGG R00472; MetaNetX MNXR101347.
- L-Malate + NAD+ → CO2 + NADH + Pyruvate in the cytosol. Malic enzyme (NAD) (EC 1.1.1.39, 1.1.1.38), encoded by SS50377_19181-t26_1-p1. Rhea 12655, 12653; KEGG R00214; MetaNetX MNXR101446.

Subsystem: Anaplerotic Reactions